AGORA2 Campylobacter jejuni subsp jejuni 2008 988: Glutamate metabolism
Organism: Campylobacter jejuni subsp jejuni 2008 988
9 reactions and 13 genes.

- D-Glutamate <=> 5-Oxo-D-proline + H2O in the cytosol. D-Glutamate hydro-lyase (cyclizing), encoded by CJE154_RS05090.
- D-Glutamate <=> L-glutamate in the cytosol. glutamate racemase (EC 5.1.1.3), encoded by (WP_002871893.1 or CJE154_RS07470) or (CJE154_RS02080 or WP_002872139.1). MetaNetX MNXR31606.
- 2-Oxoglutarate + L-alanine <=> L-glutamate + Pyruvate in the cytosol. L-Alanine Transaminase (EC 2.6.1.2), no gene assigned. Rhea 19456; KEGG R00258; MetaNetX MNXR95698.
- ATP + L-glutamate + H+ <=> ADP + L-Glutamyl 1-phosphate in the cytosol. ATP:L-glutamate 1-phosphotransferase, encoded by WP_002871986.1 or CJE154_RS06860.
- ATP + L-glutamate + Ammonium => ADP + L-glutamine + H+ + phosphate in the cytosol. Glutamine Synthetase (EC 6.3.1.2), encoded by CJE154_RS01825. Rhea 16172; KEGG R00253; MetaNetX MNXR100024.
- 2 L-glutamate + NADP+ <=> 2-Oxoglutarate + L-glutamine + H+ + NADPH in the cytosol. L-Glutamate:NADP+ oxidoreductase (transaminating) (EC 1.4.1.13), encoded by CJE154_RS00765 and CJE154_RS00775. MetaNetX MNXR31609.
- L-glutamate + H+ => 4-Aminobutanoate + CO2 in the cytosol. Glutamate Decarboxylase (EC 4.1.1.15), encoded by CJE154_RS09160 or WP_043019041.1. Rhea 17788; KEGG R00261; MetaNetX MNXR95942.
- 1-Pyrroline-5-carboxylate + 2 H2O + NAD+ => L-glutamate + H+ + NADH in the cytosol. 1-pyrroline-5-carboxylate dehydrogenase (EC 1.5.1.12), encoded by CJE154_RS04620. MetaNetX MNXR69619.
- L-Glutamate 5-semialdehyde + H2O + NAD+ => L-glutamate + 2 H+ + NADH in the cytosol. 1-pyrroline-5-carboxylate dehydrogenase (EC 1.5.1.12), encoded by CJE154_RS04620. MetaNetX MNXR32297.

Genes: WP_002871986.1, CJE154_RS06860, CJE154_RS01825, CJE154_RS09160, WP_043019041.1, CJE154_RS05090, CJE154_RS00765, CJE154_RS00775, WP_002871893.1, CJE154_RS07470, CJE154_RS02080, WP_002872139.1, CJE154_RS04620